Starch and sucrose metabolism in Streptococcus agalactiae STIR CD 17
Subsystem of AGORA2 Streptococcus agalactiae STIR CD 17, a genome-scale metabolic model of Streptococcus agalactiae STIR CD 17, version 2.01. It holds 14 reactions and 3 genes.

1. beta-fructofuranosidase, EC 3.2.1.26
   Water + Sucrose 6-phosphate => D-Fructose + D-Glucose 6-phosphate  (cytosol)

2. glycogen phosphorylase
   Glycogen + hydrogenphosphate => D-Glucose 1-phosphate  (cytosol)
   Genes: M3M_RS16655

3. Maltodextrin phosphorylase (maltopentaose), EC 2.4.1.1
   maltopentaose + hydrogenphosphate <=> D-Glucose 1-phosphate + Maltotetraose  (cytosol)
   Genes: M3M_RS16655

4. Maltodextrin phosphorylase (maltohexaose), EC 2.4.1.1
   Maltohexaose + hydrogenphosphate <=> D-Glucose 1-phosphate + maltopentaose  (cytosol)
   Genes: M3M_RS16655

5. Maltodextrin phosphorylase (maltoheptaose), EC 2.4.1.1
   maltoheptaose + hydrogenphosphate <=> D-Glucose 1-phosphate + Maltohexaose  (cytosol)
   Genes: M3M_RS16655

6. Amylomaltase (maltohexaose), EC 2.4.1.25
   Maltose + Maltohexaose => D-glucose + maltoheptaose  (cytosol)
   Genes: M3M_RS16660

7. Amylomaltase (maltopentaose), EC 2.4.1.25
   Maltose + maltopentaose => D-glucose + Maltohexaose  (cytosol)
   Genes: M3M_RS16660

8. Amylomaltase (maltotetraose), EC 2.4.1.25
   Maltose + Maltotetraose => D-glucose + maltopentaose  (cytosol)
   Genes: M3M_RS16660

9. maltose-6-phosphate hydrolase, EC 3.2.1.122
   Water + Maltose 6-phosphate => D-Glucose 6-phosphate + D-glucose  (cytosol)

10. Maltodextrin Glucosidase (Maltotriose), EC 3.2.1.20
   Water + maltotriose => D-glucose + Maltose  (cytosol)

11. Amylomaltase (maltotriose), EC 2.4.1.25
   Maltose + maltotriose => D-glucose + Maltotetraose  (cytosol)
   Genes: M3M_RS16660

12. maltose O-acetyltransferase, EC 2.3.1.79
   Acetyl-CoA + Maltose <=> Acetyl-maltose + Coenzyme A  (cytosol)
   Genes: M3M_RS17880

13. pullulane hydrolysis by alpha-1,6 pullulanase and alpha-amylase, EC 3.2.1.41
   399 Water + pullulan (n=1200 repeat units, alpha-1,4 and alph-1,6 bounds) => 400 maltotriose  (extracellular space)

14. trehalose-6-phosphate hydrolase, EC 3.2.1.93
   Water + alpha,alpha-Trehalose 6-phosphate => D-Glucose 6-phosphate + D-glucose  (cytosol)

Genes: M3M_RS16660, M3M_RS16655, M3M_RS17880